folate transformations I in an organism or community that the file does not name
Subsystem of SRR22360817_bin.27 (ParkinsonLab/Chicken_microbiome), a genome-scale metabolic model of an organism or community that the file does not name. It holds 4 reactions and 2 genes.

1. 5-Methyltetrahydrofolate:L-homocysteine S-methyltransferase, EC 2.1.1.13
   Homocysteine + 5-Methyltetrahydrofolate → L-Methionine + Tetrahydrofolate  (cytosol)
   Genes: k141_23364_103_1608

2. 5,10-methylenetetrahydrofolate:NADP+ oxidoreductase, EC 1.5.1.5
   NADP + 5-10-Methylenetetrahydrofolate ⇌ NADPH + 5-10-Methenyltetrahydrofolate  (cytosol)
   Genes: k141_25356_2_796

3. 5,10-Methenyltetrahydrofolate 5-hydrolase(decyclizing), EC 3.5.4.9
   H2O + 5-10-Methenyltetrahydrofolate ⇌ H+ + 10-Formyltetrahydrofolate  (cytosol)
   Genes: k141_25356_2_796

4. 5-methyltetrahydropteroyltri-L-glutamate:L-selenohomocysteine Se-methyltransferase, EC 2.1.1.13
   5-Methyltetrahydropteroyltri-L-glutamate + Selenohomocysteine ⇌ Selenomethionine + Tetrahydropteroyltri-L-glutamate  (cytosol)
   Genes: k141_23364_103_1608

Genes: k141_23364_103_1608, k141_25356_2_796